Methionine and cysteine metabolism in Roseburia hominis A2-183
Subsystem of AGORA 1.03 Roseburia hominis A2-183, a genome-scale metabolic model of Roseburia hominis A2-183. It holds 16 reactions and 13 genes.

1. Adenosylhomocysteinase
   S-Adenosyl-L-homocysteine + H2O <-> Adenosine + L-homocysteine  (cytosol)
   Genes: g.26995.CDS.2517

2. O-Acetyl-L-homoserine acetate-lyase
   O-Acetyl-L-homoserine + Reduced thioredoxin + thiosulfate(2-) <-> acetate + H+ + L-homocysteine + Sulfite + Oxidized thioredoxin  (cytosol)
   Genes: 585394.18.peg.1845

3. cysteine synthase (Thiosulfate)
   O-Acetyl-L-serine + Reduced thioredoxin + thiosulfate(2-) <-> acetate + L-cysteine + H+ + Sulfite + Oxidized thioredoxin  (cytosol)
   Genes: 585394.18.peg.2976

4. O-Acetyl-L-homoserine succinate-lyase (adding cysteine), EC 2.5.1.48
   O-Acetyl-L-homoserine + L-cysteine -> acetate + L-cystathionine + H+  (cytosol)
   Genes: 585394.18.peg.2239

5. O-succinylhomoserine lyase reversible
   L-cysteine + O-Succinyl-L-homoserine <-> L-cystathionine + H+ + Succinate  (cytosol)
   Genes: 585394.18.peg.2239

6. O-succinylhomoserine lyase (elimination), reversible, EC 2.5.1.48, 4.2.99.9, 4.3.1
   H2O + O-Succinyl-L-homoserine <-> 2-Oxobutanoate + H+ + Ammonium + Succinate  (cytosol)
   Genes: g.26995.CDS.2768

7. Methionine Synthase, EC 2.1.1.13
   5-Methyltetrahydrofolate + L-homocysteine -> H+ + L-methionine + 5,6,7,8-Tetrahydrofolate  (cytosol)
   Genes: 585394.18.peg.2261

8. Methionine Adenosyltransferase, EC 2.5.1.6
   ATP + H2O + L-methionine -> S-Adenosyl-L-methionine + phosphate + Diphosphate  (cytosol)
   Genes: g.26995.CDS.541

9. S-adenosylhomocysteine nucleosidase reversible, EC 3.2.2.9
   S-Adenosyl-L-homocysteine + H2O <-> Adenine + S-Ribosyl-L-homocysteine  (cytosol)
   Genes: g.26995.CDS.198 and g.26995.CDS.198

10. S-ribosylhomocysteine cleavage enzyme, EC 4.4.1.21
   S-Ribosyl-L-homocysteine -> 4,5-dihydroxy-2,3-pentanedione + L-homocysteine  (cytosol)
   Genes: g.26995.CDS.1746

11. O-acetylhomoserine (thiol)-lyase, EC 2.5.1.49
   O-Acetyl-L-homoserine + Hydrogen sulfide -> acetate + H+ + L-homocysteine  (cytosol)
   Genes: 585394.18.peg.1845

12. homoserine O-succinyltransferase, EC 2.3.1.46
   L-homoserine + Succinyl-CoA -> CoA + O-Succinyl-L-homoserine  (cytosol)
   Genes: g.26995.CDS.1102

13. O-succinylhomoserine lyase (H2S), irreversible, EC 2.5.1.-, 2.5.1.48
   Hydrogen sulfide + O-Succinyl-L-homoserine -> H+ + L-homocysteine + Succinate  (cytosol)
   Genes: 585394.18.peg.2239

14. Serine acetyltransferase (EC 2.3.1.30)
   Acetyl-CoA + L-serine -> O-Acetyl-L-serine + CoA  (cytosol)
   Genes: 585394.18.peg.2259

15. cysteine synthase, EC 2.5.1.47, 2.5.1.65
   O-Acetyl-L-serine + Hydrogen sulfide -> acetate + L-cysteine + H+  (cytosol)
   Genes: 585394.18.peg.2976

16. L-Serine Ammonia-Lyase Ec:4.3.1.17
   L-serine -> Ammonium + pyruvate  (cytosol)
   Genes: g.26995.CDS.2610 and g.26995.CDS.2162